Model Exported from COBRA Toolbox (emilpaulitz/PCM): MetaCyc:3,8-divinyl-chlorophyllide a biosynthesis I (aerobic, light-dependent)
Organism: an organism or community that the file does not name
6 reactions and 6 genes.

1. magnesium-protoporphyrin IX monomethyl ester (oxidative) cyclase, EC 1.14.13.81
   NADPH + O2, oxygen + H+, proton + 13(1)-Hydroxy-magnesium-protoporphyrin IX 13-monomethyl ester + 1.24699 prot_G00798 -> 2 H2O, water + NADP+ + 13(1)-Oxo-magnesium-protoporphyrin IX 13-monomethyl ester  (chloroplast)
   Genes: ATTsu_0_3G52430

2. uroporphyrinogen III decarboxylase d0, EC 4.1.1.37
   4 H+, proton + Uroporphyrinogen_III + 31.9444 prot_G00578 -> Coproporphyrinogen_III + 4 CO2, carbon dioxide  (chloroplast)
   Genes: ATTsu_0_2G39600

3. coproporphyrinogen III oxidase d0, EC 1.3.3.3
   O2, oxygen + 2 H+, proton + Coproporphyrinogen_III + 0.639149 prot_G00260 -> 2 H2O, water + Protoporphyrinogen_IX + 2 CO2, carbon dioxide  (chloroplast)
   Genes: ATTsu_0_1G12370

4. protoporphyrinogen-IX:oxygen oxidoreductase, EC 1.3.3.4
   3 O2, oxygen + Protoporphyrinogen_IX + 2.22153 prot_G00978 -> 3 Hydrogen peroxide + Protoporphyrin  (chloroplast)
   Genes: ATTsu_0_4G11850

5. coproporphyrinogen III oxidase d0, EC 1.3.3.3
   O2, oxygen + 2 H+, proton + Coproporphyrinogen_III + 0.59342 prot_G00993 -> 2 H2O, water + Protoporphyrinogen_IX + 2 CO2, carbon dioxide  (chloroplast)
   Genes: ATTsu_0_4G13480

6. uroporphyrinogen III decarboxylase d0, EC 4.1.1.37
   4 H+, proton + Uroporphyrinogen_III + 33.8906 prot_G00778 -> Coproporphyrinogen_III + 4 CO2, carbon dioxide  (chloroplast)
   Genes: ATTsu_0_3G24050

Genes: ATTsu_0_1G12370, ATTsu_0_4G13480, ATTsu_0_3G52430, ATTsu_0_4G11850, ATTsu_0_2G39600, ATTsu_0_3G24050